One subsystem of EMBL GEMs Polyangium brachysporum DSM 7029, a genome-scale metabolic model of Polyangium brachysporum DSM 7029: 40 reactions and 35 genes.
The model file names no subsystems; reactions are grouped by the subsystem or pathway that their identifiers have in BiGG, VMH, KEGG or MetaCyc, so a group may be only a fragment of its pathway.

1. Chloride transport out via proton antiport (2:1) (periplasm)
   H+ [cytosol] + 2 Chloride [periplasm] => 2 Chloride [cytosol] + H+ [periplasm]

2. Cuprous Oxidase (Cu+1), EC 1.16.3
   4 Cu+ + 4 H+ + O2 => 4 Cu2+ + 2 H2O  (periplasm)
   Genes: WP_047193311.1 or WP_047196019.1 or WP_047196027.1

3. Copper transport in via permease (no H+)
   Cu2+ [periplasm] => Cu2+ [cytosol]
   Genes: WP_083438693.1

4. Copper (Cu+2) ABC transporter (periplasm), EC 3.6.3.4
   ATP [cytosol] + Cu2+ [cytosol] + H2O [cytosol] => ADP [cytosol] + H+ [cytosol] + Phosphate [cytosol] + Cu2+ [periplasm]
   Genes: WP_083438444.1

5. Enterochelin Esterase, EC 3.1.1
   Enterochelin + 3 H2O => 3 2,3-dihydroxybenzoylserine + 3 H+  (cytosol)

6. FMNH2-dependent monooxygenase, EC 1.14.14.5
   Reduced FMN + Isethionic acid + O2 => FMN + Glycolaldehyde + H+ + H2O + Sulfite  (cytosol)
   Genes: WP_047196443.1

7. FMNH2-dependent monooxygenase (methanesulfonate), EC 1.14.14.5
   Reduced FMN + Methanesulfonate + O2 => Formaldehyde + FMN + H+ + H2O + Sulfite  (cytosol)
   Genes: WP_047196443.1

8. FMNH2-dependent monooxygenase (ethanesulfonate)
   Ethanesulfonate + Reduced FMN + O2 => Acetaldehyde + FMN + H+ + H2O + Sulfite  (cytosol)
   Genes: WP_047196443.1

9. FMNH2-dependent monooxygenase (butanesulfonate), EC 1.14.14.5
   Butanesulfonate + Reduced FMN + O2 => Butanal + FMN + H+ + H2O + Sulfite  (cytosol)
   Genes: WP_047196443.1

10. FMNH2-dependent monooxygenase (sulfoacetate)
   Reduced FMN + O2 + Sulfoacetate => FMN + Glyoxylate + H+ + H2O + Sulfite  (cytosol)
   Genes: WP_047196443.1

11. Enterochelin transport (secretion periplasm)
   Enterochelin [periplasm] + H+ [periplasm] => H+ [cytosol] + Enterochelin [extracellular space]
   Genes: WP_047194189.1 or WP_047194677.1

12. Magnesium (+2) transport in via diffusion
   Magnesium [periplasm] => Magnesium [cytosol]
   Genes: WP_047193212.1

13. Magnesium (Mg+2) ABC transporter (ubtake, periplasm), EC 3.6.3.2
   ATP [cytosol] + H2O [cytosol] + Magnesium [periplasm] => ADP [cytosol] + H+ [cytosol] + Magnesium [cytosol] + Phosphate [cytosol]
   Genes: WP_047197516.1 or WP_083438289.1

14. Molybdate transport via ABC system (periplasm), EC 3.6.3.29
   ATP [cytosol] + H2O [cytosol] + Molybdate [periplasm] => ADP [cytosol] + H+ [cytosol] + Molybdate [cytosol] + Phosphate [cytosol]
   Genes: (WP_047196182.1 and WP_047196184.1 and WP_083438726.1) or (WP_047196423.1 and WP_047196424.1 and WP_047196425.1 and WP_083438732.1)

15. Sodium transport out via proton antiport (cytoplasm to periplasm)
   Sodium [cytosol] + H+ [periplasm] => H+ [cytosol] + Sodium [periplasm]
   Genes: WP_047193841.1

16. Ammonia reversible transport (periplasm)
   Ammonium [periplasm] <=> Ammonium [cytosol]
   Genes: WP_047196815.1 (can also be spontaneous)

17. NO transport (diffusion)
   Nitric oxide [periplasm] <=> Nitric oxide [cytosol]
   Genes: none (spontaneous)

18. O2 transport via diffusion (periplasm)
   O2 [periplasm] <=> O2 [cytosol]
   Genes: none (spontaneous)

19. Phosphate reversible transport via symport (periplasm)
   H+ [periplasm] + Phosphate [periplasm] <=> H+ [cytosol] + Phosphate [cytosol]
   Genes: WP_047195817.1

20. Phosphate transport via ABC system (uptake, periplasm), EC 3.6.3.27
   ATP [cytosol] + H2O [cytosol] + Phosphate [periplasm] => ADP [cytosol] + H+ [cytosol] + 2 Phosphate [cytosol]
   Genes: WP_047194677.1 and WP_047194678.1 and WP_047194679.1 and WP_083438685.1

21. Sulfate transport in via proton symport (periplasm to cytoplasm)
   H+ [periplasm] + Sulfate [periplasm] => H+ [cytosol] + Sulfate [cytosol]
   Genes: WP_047193976.1

22. Sulfate transport via ABC system (periplasm), EC 3.6.3.25
   ATP [cytosol] + H2O [cytosol] + Sulfate [periplasm] => ADP [cytosol] + H+ [cytosol] + Phosphate [cytosol] + Sulfate [cytosol]
   Genes: (WP_047196182.1 and WP_047196184.1 and WP_083438726.1) or (WP_047196423.1 and WP_047196424.1 and WP_047196425.1 and WP_083438732.1)

23. Thiosulfate transport via ABC system (periplasm), EC 3.6.3.25
   ATP [cytosol] + H2O [cytosol] + Thiosulfate [periplasm] => ADP [cytosol] + H+ [cytosol] + Phosphate [cytosol] + Thiosulfate [cytosol]
   Genes: WP_047196423.1 and WP_047196424.1 and WP_047196425.1 and WP_083438732.1

24. Cadmium (Cd+2) transport out via proton antiport (periplasm)
   Cadmium [cytosol] + H+ [periplasm] => H+ [cytosol] + Cadmium [periplasm]
   Genes: WP_047196635.1

25. Cadmium (+2) transport in via permease (no H+)
   Cadmium [periplasm] => Cadmium [cytosol]
   Genes: WP_083438693.1

26. Cobalt (Co+2) transport out via proton antiport (periplasm)
   Co2+ [cytosol] + H+ [periplasm] => H+ [cytosol] + Co2+ [periplasm]
   Genes: WP_047196635.1

27. Cobalt transport in via permease (no H+)
   Co2+ [periplasm] => Co2+ [cytosol]
   Genes: WP_047193212.1 or WP_083438693.1

28. Iron (II) transport via ABC system (periplasm)
   ATP [cytosol] + H2O [cytosol] + Fe2+ [periplasm] => ADP [cytosol] + Fe2+ [cytosol] + H+ [cytosol] + Phosphate [cytosol]
   Genes: WP_053013489.1 or WP_083438464.1

29. Iron (Fe+2) transport out via proton antiport (periplasm)
   Fe2+ [cytosol] + H+ [periplasm] => H+ [cytosol] + Fe2+ [periplasm]
   Genes: WP_047196635.1

30. Iron (+2) transport in via permease (no H+)
   Fe2+ [periplasm] => Fe2+ [cytosol]
   Genes: WP_083438693.1

31. Ferroxidase, EC 1.16.3.1
   4 Fe2+ + 4 H+ + O2 => 4 Fe3+ + 2 H2O  (periplasm)
   Genes: WP_047193311.1 or WP_047196019.1 or WP_047196027.1

32. Iron (III) transport via ABC system (periplasm to cytoplasm), EC 3.6.3.30
   ATP [cytosol] + H2O [cytosol] + Fe3+ [periplasm] => ADP [cytosol] + Fe3+ [cytosol] + H+ [cytosol] + Phosphate [cytosol]
   Genes: WP_047193939.1 and WP_047194494.1 and WP_047197058.1

33. Potassium transport in via proton symport (periplasm)
   H+ [periplasm] + Potassium [periplasm] => H+ [cytosol] + Potassium [cytosol]
   Genes: WP_047198279.1

34. Potassium transport out via proton antiport (periplasm)
   Potassium [cytosol] + H+ [periplasm] => H+ [cytosol] + Potassium [periplasm]
   Genes: WP_047192991.1 or WP_047193841.1 or WP_047193951.1 or WP_047197189.1

35. Manganese (Mn+2) transport out via proton antiport (periplasm)
   Mn2+ [cytosol] + H+ [periplasm] => H+ [cytosol] + Mn2+ [periplasm]
   Genes: WP_047196635.1

36. Manganese transport in via permease (no H+)
   Mn2+ [periplasm] => Mn2+ [cytosol]
   Genes: WP_083438693.1

37. Nickle (Ni+2) transport out via proton antiport (periplasm)
   Nickel [cytosol] + H+ [periplasm] => H+ [cytosol] + Nickel [periplasm]
   Genes: WP_047196635.1

38. Nickel (+2) transport in via permease (no H+)
   Nickel [periplasm] => Nickel [cytosol]
   Genes: WP_047193212.1

39. Zinc (Zn+2) transport out via proton antiport (periplasm)
   Zinc [cytosol] + H+ [periplasm] => H+ [cytosol] + Zinc [periplasm]
   Genes: WP_047196635.1

40. Zinc transport in via permease (no H+)
   Zinc [periplasm] => Zinc [cytosol]
   Genes: WP_083438693.1

Genes: WP_047196635.1, WP_083438693.1, WP_047193212.1, WP_047193311.1, WP_047196019.1, WP_047196027.1, WP_083438444.1, WP_047196443.1, WP_053013489.1, WP_083438464.1, WP_047193939.1, WP_047194494.1, WP_047197058.1, WP_047194189.1, WP_047194677.1, WP_047198279.1, WP_047192991.1, WP_047193841.1, WP_047193951.1, WP_047197189.1, WP_047197516.1, WP_083438289.1, WP_047196182.1, WP_047196184.1, WP_083438726.1, WP_047196423.1, WP_047196424.1, WP_047196425.1, WP_083438732.1, WP_047196815.1, WP_047195817.1, WP_047194678.1, WP_047194679.1, WP_083438685.1, WP_047193976.1

Subsystem: Inorganic Ion Transport and Metabolism